# Cardiolipin Biosynthesis CL(i-15:0/16:0/18:0/a-25:0) (SMP0235942, PW237687)

Organism: Homo sapiens
Category: Metabolite Pathway / Metabolic

## Description
Cardiolipin (CL) is an important component of the inner mitochondrial membrane where it constitutes about 20% of the total lipid composition. It is essential for the optimal function of numerous enzymes that are involved in mitochondrial energy metabolism (Wikipedia). Cardiolipin biosynthesis occurs mainly in the mitochondria, but there also exists an alternative synthesis route for CDP-diacylglycerol that takes place in the endoplasmic reticulum. This second route may supplement this pathway. All membrane-localized enzymes are coloured dark green in the image. First, dihydroxyacetone phosphate (or glycerone phosphate) from glycolysis is used by the cytosolic enzyme glycerol-3-phosphate dehydrogenase [NAD(+)] to synthesize sn-glycerol 3-phosphate. Second, the mitochondrial outer membrane enzyme glycerol-3-phosphate acyltransferase esterifies an acyl-group to the sn-1 position of sn-glycerol 3-phosphate to form 1-acyl-sn-glycerol 3-phosphate (lysophosphatidic acid or LPA). Third, the enzyme 1-acyl-sn-glycerol-3-phosphate acyltransferase converts LPA into phosphatidic acid (PA or 1,2-diacyl-sn-glycerol 3-phosphate) by esterifying an acyl-group to the sn-2 position of the glycerol backbone. PA is then transferred to the inner mitochondrial membrane to continue cardiolipin synthesis. Fourth, magnesium-dependent phosphatidate cytidylyltransferase catalyzes the conversion of PA into CDP-diacylglycerol. Fifth, CDP-diacylglycerol--glycerol-3-phosphate 3-phosphatidyltransferase synthesizes phosphatidylglycerophosphate (PGP). Sixth, phosphatidylglycerophosphatase and protein-tyrosine phosphatase dephosphorylates PGP to form phosphatidylglycerol (PG). Last, cardiolipin synthase catalyzes the synthesis of cardiolipin by transferring a phosphatidyl group from a second CDP-diacylglycerol to PG. It requires a divalent metal cation cofactor.

## Proteins
Glycerol-3-phosphate dehydrogenase [NAD(+)], cytoplasmic (GPD1, P21695); 1-Acyl-sn-glycerol-3-phosphate acyltransferase epsilon (AGPAT5, Q9NUQ2); Phosphatidate cytidylyltransferase 2 (CDS2, O95674); CDP-diacylglycerol--glycerol-3-phosphate 3-phosphatidyltransferase, mitochondrial (PGS1, Q32NB8); Phosphatidylglycerophosphatase and protein-tyrosine phosphatase 1 (PTPMT1, Q8WUK0); Cardiolipin synthase (CRLS1, Q9UJA2); Glycerol-3-phosphate acyltransferase

## Genes in the diagram
GPAM

## Metabolites
Coenzyme A; Cytidine monophosphate; Cytidine triphosphate; Dihydroxyacetone phosphate; Glycerol 3-phosphate; Hydrogen Ion; Isopentadecanoyl-CoA; LysoPA(i-15:0/0:0); NAD; NADH; PA(i-15:0/16:0); PG(16:0/16:0); Phosphate; Pyrophosphate; Water

## Reactions among these elements
1. Dihydroxyacetone phosphate + NADH => Glycerol 3-phosphate + NAD; catalysed by Glycerol-3-phosphate dehydrogenase [NAD(+)], cytoplasmic (GPD1)
2. Isopentadecanoyl-CoA + Glycerol 3-phosphate => Coenzyme A + LysoPA(i-15:0/0:0); catalysed by Glycerol-3-phosphate acyltransferase

## References
PMID 16678169, PMID 21173190, PMID 22409430, PMID 18238778, PMID 24549054, PMID 7772607, PMID 14702039, PMID 17974005